# Novobiocin biosynthesis - Geobacillus sp. 12AMOR1
KEGG pathway gea00401
Organism: Geobacillus sp. 12AMOR1 (Prokaryotes > Bacteria > Bacilli > Geobacillus)
The steps and any description are KEGG's general ones. This genome's genes are matched to them by orthology.
Class: Metabolism > Biosynthesis of other secondary metabolites

[Reactions]
  L-Tyrosine <=> 3-(4-Hydroxyphenyl)pyruvate. L-Tyrosine + 2-Oxoglutarate <=> 3-(4-Hydroxyphenyl)pyruvate + L-Glutamate (R00734, EC 2.6.1.1, 2.6.1.9). Catalysed by aspartate aminotransferase: GARCT_02149; histidinol-phosphate aminotransferase: hisC (GARCT_02175).
  Prephenate => 3-(4-Hydroxyphenyl)pyruvate. Prephenate + NAD+ <=> 3-(4-Hydroxyphenyl)pyruvate + CO2 + NADH + H+ (R01728, EC 1.3.1.12). Catalysed by prephenate dehydrogenase: GARCT_02174.
